Histidine metabolism - Brevibacillus sp. WF146
KEGG pathway brew00340
Organism: Brevibacillus sp. WF146 (Prokaryotes > Bacteria > Bacilli > Brevibacillus)
The steps and any description are KEGG's general ones. This genome's genes are matched to them by orthology.
Only part of this genome's gene assignments is listed here.
Class: Metabolism > Amino acid metabolism

Reactions:
  3-(Imidazol-4-yl)-2-oxopropyl phosphate <=> L-Histidinol phosphate. L-Histidinol phosphate + 2-Oxoglutarate <=> 3-(Imidazol-4-yl)-2-oxopropyl phosphate + L-Glutamate (R03243, EC 2.6.1.9). Catalysed by histidinol-phosphate aminotransferase: hisC (A6764_12920).
  Urocanate => 4-Imidazolone-5-propanoate. 4-Imidazolone-5-propanoate <=> Urocanate + H2O (R02914, EC 4.2.1.49). Catalysed by urocanate hydratase: hutU (A6764_20325).
